One subsystem of Path2Models BMID000000140578, a genome-scale metabolic model of Mycobacterium sp. (strain Spyr1): 5 reactions and 10 genes.
The model assigns no subsystems; reactions are grouped by the KEGG pathway of their KEGG reaction, so a group may be only a fragment of its pathway. Arrows are two-way because the pipeline did not curate directions.

1. D-Ribulose-5-phosphate 3-epimerase, EC 5.1.3.1
   D-xylulose 5-phosphate(2-) <=> D-ribulose 5-phosphate(2-)  (intracellular)
   Genes: Mspyr1_30690
   KEGG R01529

2. ATP:D-xylulose 5-phosphotransferase, EC 2.7.1.17
   H(+) + D-xylulose 5-phosphate(2-) + ADP <=> ATP + D-Xylulose  (intracellular)
   Genes: Mspyr1_31150
   KEGG R01639

3. UTP:alpha-D-glucose-1-phosphate uridylyltransferase, EC 2.7.7.9
   H(+) + diphosphate(3-) + UDP-D-glucose(2-) <=> H(+) + UTP (3-) + alpha-D-glucose 1-phosphate(2-)  (intracellular)
   Genes: Mspyr1_12980
   KEGG R00289

4. UDP-glucose:NAD+ 6-oxidoreductase, EC 1.1.1.22
   H2O + UDP-D-glucose(2-) + 2 NAD(+) <=> 3 H(+) + 2 NADH(2-) + UDP-alpha-D-glucuronate(3-)  (intracellular)
   Genes: Mspyr1_04850
   KEGG R00286

5. 2,5-dioxopentanoate:NADP+ 5-oxidoreductase, EC 1.2.1.-, 1.2.1.26, 1.2.1.3
   H2O + NADP(+) + 2,5-dioxopentanoate <=> 2 H(+) + 2-oxoglutarate + NADPH  (intracellular)
   Genes: Mspyr1_00900 or Mspyr1_09860 or Mspyr1_11810 or Mspyr1_39130 or Mspyr1_42090 or Mspyr1_43690
   KEGG R00264

Subsystem: Pentose and glucuronate interconversions